Pathway: Arginine biosynthesis - Tardiphaga sp. vice154
KEGG pathway tarv00220
Organism: Tardiphaga sp. vice154 (Prokaryotes > Bacteria > Alphaproteobacteria > Tardiphaga)
Projected from a reference pathway through KEGG orthologs, so not all of it need apply to this organism.
Only part of this genome's gene assignments is listed here.
Class: Metabolism > Amino acid metabolism

Ornithine-ammonia cycle (module M00978, partly present)
Step 1: Ammonia => L-Glutamine. ATP + L-Glutamate + Ammonia <=> ADP + Orthophosphate + L-Glutamine (R00253, EC 6.3.1.2). Catalysed by glutamine synthetase: FIU28_13900.
Step 2: L-Glutamine => Carbamoyl phosphate. 2 ATP + L-Glutamine + HCO3- + H2O <=> 2 ADP + Orthophosphate + L-Glutamate + Carbamoyl phosphate (R00575, EC 6.3.5.5). Catalysed by carbamoyl-phosphate synthase large subunit: carB (FIU28_22315); carbamoyl-phosphate synthase small subunit: carA (FIU28_22290).
Step 3: Carbamoyl phosphate => L-Citrulline. Carbamoyl phosphate + L-Ornithine <=> Orthophosphate + L-Citrulline (R01398, EC 2.1.3.3). Catalysed by ornithine carbamoyltransferase: argF (FIU28_00395).
Step 4: L-Citrulline => N-(L-Arginino)succinate. ATP + L-Citrulline + L-Aspartate <=> AMP + Diphosphate + N-(L-Arginino)succinate (R01954, EC 6.3.4.5). Catalysed by argininosuccinate synthase: argG (FIU28_02325).
Step 5: N-(L-Arginino)succinate => L-Arginine. Reaction R01086.
Step 6: L-Arginine => CO2 + Ammonia. Reaction R13308.

Further reactions
N-Acetyl-L-glutamate => N-Acetyl-L-glutamate 5-phosphate. ATP + N-Acetyl-L-glutamate <=> ADP + N-Acetyl-L-glutamate 5-phosphate (R02649, EC 2.7.2.8). Catalysed by acetylglutamate kinase: argB (FIU28_23755).
N-Acetyl-L-glutamate 5-phosphate => N-Acetyl-L-glutamate 5-semialdehyde. N-Acetyl-L-glutamate 5-semialdehyde + Orthophosphate + NADP+ <=> N-Acetyl-L-glutamate 5-phosphate + NADPH + H+ (R03443, EC 1.2.1.38). Catalysed by N-acetyl-gamma-glutamyl-phosphate reductase: argC (FIU28_13895).
L-Arginine => L-Ornithine + Urea. L-Arginine + H2O <=> L-Ornithine + Urea (R00551, EC 3.5.3.1). Catalysed by arginase: rocF (FIU28_06670).
L-Glutamine => Ammonia. L-Glutamine + H2O <=> L-Glutamate + Ammonia (R00256, EC 3.5.1.2, 6.3.5.5). Catalysed by carbamoyl-phosphate synthase large subunit: carB; carbamoyl-phosphate synthase small subunit: carA; phosphoribosylformylglycinamidine synthase subunit PurQ / glutaminase: purQ (FIU28_10280).
Urea-1-carboxylate => CO2. Urea-1-carboxylate + H2O <=> 2 CO2 + 2 Ammonia (R00005, EC 3.5.1.54). Catalysed by allophanate hydrolase: atzF (FIU28_07795).
Urea => Ammonia + HCO3-. Urea + 2 H2O <=> HCO3- + 2 Ammonia (R13420, EC 3.5.1.5). Catalysed by urease subunit alpha: ureC (FIU28_21755).

Modules complete in this genome
Ornithine biosynthesis, glutamate => ornithine (M00028)
